Pathway: Nucleotide metabolism - Necator americanus (New World hookworm)
KEGG pathway nai01232
Organism: Necator americanus (New World hookworm) (Eukaryotes > Animals > other Ecdysozoa > Nematodes)
Projected from a reference pathway through KEGG orthologs, so not all of it need apply to this organism.
Class: Pathway map

## Deoxyribonucleotide biosynthesis, ADP/GDP/CDP/UDP => dATP/dGTP/dCTP/dUTP (module M00053, complete in this genome)
1. ADP => dADP. dADP + Thioredoxin disulfide + H2O <=> Thioredoxin + ADP (R02017, EC 1.17.4.1). Catalysed by ribonucleoside-diphosphate reductase subunit M1: NECAME_14210; ribonucleoside-diphosphate reductase subunit M2: NECAME_03942.
2. dADP <=> dATP. ATP + dADP <=> ADP + dATP (R01137, EC 2.7.4.6). Catalysed by nucleoside-diphosphate kinase: NECAME_04361.
3. New starting compound: GDP => dGDP. dGDP + Thioredoxin disulfide + H2O <=> GDP + Thioredoxin (R02019, EC 1.17.4.1). Catalysed by ribonucleoside-diphosphate reductase subunit M1: NECAME_14210; ribonucleoside-diphosphate reductase subunit M2: NECAME_03942.
4. dGDP <=> dGTP. ATP + dGDP <=> ADP + dGTP (R01857, EC 2.7.4.6). Catalysed by nucleoside-diphosphate kinase: NECAME_04361.
5. New starting compound: CDP => dCDP. dCDP + Thioredoxin disulfide + H2O <=> Thioredoxin + CDP (R02024, EC 1.17.4.1). Catalysed by ribonucleoside-diphosphate reductase subunit M1: NECAME_14210; ribonucleoside-diphosphate reductase subunit M2: NECAME_03942.
6. dCDP <=> dCTP. ATP + dCDP <=> ADP + dCTP (R02326, EC 2.7.4.6). Catalysed by nucleoside-diphosphate kinase: NECAME_04361.
7. New starting compound: UDP <=> dUDP. dUDP + Thioredoxin disulfide + H2O <=> Thioredoxin + UDP (R02018, EC 1.17.4.1). Catalysed by ribonucleoside-diphosphate reductase subunit M1: NECAME_14210; ribonucleoside-diphosphate reductase subunit M2: NECAME_03942.
8. dUDP <=> dUTP. ATP + dUDP <=> ADP + dUTP (R02331, EC 2.7.4.6). Catalysed by nucleoside-diphosphate kinase: NECAME_04361.

## Adenine ribonucleotide degradation, AMP => Urate (module M00958, complete in this genome)
1. AMP => IMP. AMP + H2O <=> IMP + Ammonia (R00181, EC 3.5.4.6). Catalysed by AMP deaminase: NECAME_07390.
2. IMP => Inosine. IMP + H2O <=> Inosine + Orthophosphate (R01126, EC 3.1.3.5). Catalysed by 5'-nucleotidase: NECAME_01109, NECAME_05580.
3. From the substrate of step 1: AMP => Adenosine. AMP + H2O <=> Adenosine + Orthophosphate (R00183, EC 3.1.3.5). Catalysed by 5'-nucleotidase: NECAME_01109, NECAME_05580.
4. Adenosine => Inosine. Adenosine + H2O <=> Inosine + Ammonia (R01560, EC 3.5.4.4). Catalysed by adenosine deaminase: NECAME_17681.
5. Inosine <=> Hypoxanthine. Inosine + Orthophosphate <=> Hypoxanthine + alpha-D-Ribose 1-phosphate (R01863, EC 2.4.2.1). Catalysed by purine-nucleoside phosphorylase: NECAME_05285.
6. Hypoxanthine => Xanthine. Hypoxanthine + NAD+ + H2O <=> Xanthine + NADH + H+ (R01768, EC 1.17.1.4). Catalysed by xanthine dehydrogenase/oxidase: NECAME_12304. Alternatively: Hypoxanthine + Oxygen + H2O <=> Xanthine + Hydrogen peroxide (R01769, EC 1.17.3.2). Catalysed by xanthine dehydrogenase/oxidase: NECAME_12304.
7. Xanthine => Urate. Xanthine + NAD+ + H2O <=> Urate + NADH + H+ (R02103, EC 1.17.1.4). Catalysed by xanthine dehydrogenase/oxidase: NECAME_12304. Alternatively: Xanthine + H2O + Oxygen <=> Urate + Hydrogen peroxide (R02107, EC 1.17.3.2). Catalysed by xanthine dehydrogenase/oxidase: NECAME_12304.

## Adenine ribonucleotide biosynthesis, IMP => ADP,ATP (module M00049, complete in this genome)
1. IMP => N6-(1,2-Dicarboxyethyl)-AMP. GTP + IMP + L-Aspartate <=> GDP + Orthophosphate + N6-(1,2-Dicarboxyethyl)-AMP (R01135, EC 6.3.4.4). Catalysed by adenylosuccinate synthase: NECAME_12362.
2. N6-(1,2-Dicarboxyethyl)-AMP => AMP. N6-(1,2-Dicarboxyethyl)-AMP <=> Fumarate + AMP (R01083, EC 4.3.2.2). Catalysed by adenylosuccinate lyase: NECAME_17016.
3. AMP <=> ADP. ATP + AMP <=> 2 ADP (R00127, EC 2.7.4.3). Catalysed by adenylate kinase: NECAME_08234; adenylate kinase: NECAME_15120. Alternatively: Nucleoside triphosphate + AMP <=> NDP + ADP (R00333, EC 2.7.4.10). Catalysed by nucleoside-triphosphate--adenylate kinase: NECAME_14810.
4. ADP <=> ATP. ATP + NDP <=> ADP + Nucleoside triphosphate (R00331, EC 2.7.4.6). Catalysed by nucleoside-diphosphate kinase: NECAME_04361.

## Pyrimidine ribonucleotide biosynthesis, UMP => UDP/UTP,CDP/CTP (module M00052, complete in this genome)
1. UMP <=> UDP. ATP + UMP <=> ADP + UDP (R00158, EC 2.7.4.14). Catalysed by UMP-CMP kinase: NECAME_02151.
2. UDP <=> UTP. ATP + UDP <=> ADP + UTP (R00156, EC 2.7.4.6). Catalysed by nucleoside-diphosphate kinase: NECAME_04361.
3. UTP => CTP. ATP + UTP + Ammonia <=> ADP + Orthophosphate + CTP (R00571, EC 6.3.4.2). Catalysed by CTP synthase: NECAME_02277. Alternatively: ATP + UTP + L-Glutamine + H2O <=> ADP + Orthophosphate + CTP + L-Glutamate (R00573, EC 6.3.4.2). Catalysed by CTP synthase: NECAME_02277.
4. CTP <=> CDP. ATP + CDP <=> ADP + CTP (R00570, EC 2.7.4.6). Catalysed by nucleoside-diphosphate kinase: NECAME_04361.

## Pyrimidine deoxyribonucleotide biosynthesis, UDP => dTTP (module M00938, partly present)
1. UDP <=> dUDP. Reaction R02018 (NECAME_14210, NECAME_03942), as in step 7 of module M00053.
2. dUDP <=> dUTP. Reaction R02331 (NECAME_04361), as in step 8 of module M00053.
3. dUTP => dUMP. dUTP + H2O <=> dUMP + Diphosphate (R02100, EC 3.6.1.23). Catalysed by dUTP diphosphatase: NECAME_02284.
4. dUMP => dTMP. Reaction R02101 or R06613. No gene is listed for this step.
5. dTMP => dTDP. ATP + dTMP <=> ADP + dTDP (R02094, EC 2.7.4.9). Catalysed by dTMP kinase: NECAME_12833.
6. dTDP <=> dTTP. ATP + dTDP <=> ADP + dTTP (R02093, EC 2.7.4.6). Catalysed by nucleoside-diphosphate kinase: NECAME_04361.

## Guanine ribonucleotide biosynthesis, IMP => GDP,GTP (module M00050, partly present)
1. IMP => Xanthosine 5'-phosphate. IMP + NAD+ + H2O <=> Xanthosine 5'-phosphate + NADH + H+ (R01130, EC 1.1.1.205). Catalysed by IMP dehydrogenase: NECAME_10323.
2. Xanthosine 5'-phosphate => GMP. ATP + Xanthosine 5'-phosphate + Ammonia <=> AMP + Diphosphate + GMP (R01230, EC 6.3.5.2). Catalysed by GMP synthase (glutamine-hydrolysing): NECAME_12369. Alternatively: ATP + Xanthosine 5'-phosphate + L-Glutamine + H2O <=> AMP + Diphosphate + GMP + L-Glutamate (R01231, EC 6.3.5.2). Catalysed by GMP synthase (glutamine-hydrolysing): NECAME_12369.
3. GMP <=> GDP. Reaction R00332. No gene is listed for this step.
4. GDP <=> GTP. ATP + GDP <=> ADP + GTP (R00330, EC 2.7.4.6). Catalysed by nucleoside-diphosphate kinase: NECAME_04361.

## Guanine ribonucleotide degradation, GMP => Urate (module M00959, partly present)
1. GMP => Guanosine. GMP + H2O <=> Guanosine + Orthophosphate (R01227, EC 3.1.3.5). Catalysed by 5'-nucleotidase: NECAME_01109, NECAME_05580.
2. Guanosine <=> Guanine. Guanosine + Orthophosphate <=> Guanine + alpha-D-Ribose 1-phosphate (R02147, EC 2.4.2.1). Catalysed by purine-nucleoside phosphorylase: NECAME_05285.
3. Guanine => Xanthine. Reaction R01676. No gene is listed for this step.
4. Xanthine => Urate. Reaction R02103 (NECAME_12304), as in step 7 of module M00958. Alternatively: Reaction R02107 (NECAME_12304), as in step 7 of module M00958.

## Further reactions
- Adenine <=> AMP. AMP + Diphosphate <=> Adenine + 5-Phospho-alpha-D-ribose 1-diphosphate (R00190, EC 2.4.2.7). Catalysed by adenine phosphoribosyltransferase: NECAME_14533.
- Hypoxanthine => IMP. IMP + Diphosphate <=> Hypoxanthine + 5-Phospho-alpha-D-ribose 1-diphosphate (R01132, EC 2.4.2.8). Catalysed by hypoxanthine phosphoribosyltransferase: NECAME_02785.
- GDP => GMP. GDP + H2O <=> GMP + Orthophosphate (R00328, EC 3.6.1.6). Catalysed by ectonucleoside triphosphate diphosphohydrolase 5/6: NECAME_15316; soluble calcium-activated nucleotidase 1: NECAME_04539, NECAME_04976, NECAME_04977, NECAME_05333, NECAME_05334, NECAME_18038, NECAME_18602.
- GMP => IMP. IMP + Ammonia + NADP+ <=> GMP + NADPH + H+ (R01134, EC 1.7.1.7). Catalysed by GMP reductase: NECAME_03043.
- dGMP => Deoxyguanosine. dGMP + H2O <=> Deoxyguanosine + Orthophosphate (R01968, EC 3.1.3.5, 3.1.3.89). Catalysed by 5'-nucleotidase: NECAME_01109, NECAME_05580; 5'-deoxynucleotidase: NECAME_13388.
- Deoxyguanosine <=> Guanine. Deoxyguanosine + Orthophosphate <=> Guanine + 2-Deoxy-D-ribose 1-phosphate (R01969, EC 2.4.2.1). Catalysed by purine-nucleoside phosphorylase: NECAME_05285.
- Guanine => GMP. GMP + Diphosphate <=> Guanine + 5-Phospho-alpha-D-ribose 1-diphosphate (R01229, EC 2.4.2.8). Catalysed by hypoxanthine phosphoribosyltransferase: NECAME_02785.
- UMP => Uridine. UMP + H2O <=> Uridine + Orthophosphate (R00963, EC 3.1.3.5). Catalysed by 5'-nucleotidase: NECAME_01109, NECAME_05580.
- Uridine => UMP. ATP + Uridine <=> ADP + UMP (R00964, EC 2.7.1.48). Catalysed by uridine kinase: NECAME_14742, NECAME_15603.
- Uridine => UMP. GTP + Uridine <=> GDP + UMP (R00968, EC 2.7.1.48). Catalysed by uridine kinase: NECAME_14742, NECAME_15603.
- Uridine <=> Uracil. Uridine + Orthophosphate <=> Uracil + alpha-D-Ribose 1-phosphate (R01876, EC 2.4.2.3). Catalysed by uridine phosphorylase: NECAME_04464, NECAME_10763, NECAME_10767, NECAME_10769.
- CMP => Cytidine. CMP + H2O <=> Cytidine + Orthophosphate (R00511, EC 3.1.3.5, 3.1.3.91). Catalysed by 5'-nucleotidase: NECAME_01109, NECAME_05580; 7-methylguanosine nucleotidase: NECAME_04262.
- Cytidine => CMP. ATP + Cytidine <=> ADP + CMP (R00513, EC 2.7.1.48). Catalysed by uridine kinase: NECAME_14742, NECAME_15603.
- CMP <=> CDP. ATP + CMP <=> ADP + CDP (R00512, EC 2.7.4.14). Catalysed by UMP-CMP kinase: NECAME_02151.
- Cytidine => CMP. GTP + Cytidine <=> GDP + CMP (R00517, EC 2.7.1.48). Catalysed by uridine kinase: NECAME_14742, NECAME_15603.
- Cytidine => Uridine. Cytidine + H2O <=> Uridine + Ammonia (R01878, EC 3.5.4.5). Catalysed by cytidine deaminase: NECAME_14961.
- dCMP => dUMP. dCMP + H2O <=> dUMP + Ammonia (R01663, EC 3.5.4.12). Catalysed by dCMP deaminase: NECAME_00224.
- dUMP => dUDP. ATP + dUMP <=> ADP + dUDP (R02098, EC 2.7.4.9). Catalysed by dTMP kinase: NECAME_12833.
- dUMP => Deoxyuridine. dUMP + H2O <=> Deoxyuridine + Orthophosphate (R02102, EC 3.1.3.5, 3.1.3.89). Catalysed by 5'-nucleotidase: NECAME_01109, NECAME_05580; 5'-deoxynucleotidase: NECAME_13388.
- Deoxyuridine => dUMP. ATP + Deoxyuridine <=> ADP + dUMP (R02099, EC 2.7.1.21). Catalysed by thymidine kinase: NECAME_08782.
- dCMP => Deoxycytidine. dCMP + H2O <=> Deoxycytidine + Orthophosphate (R01664, EC 3.1.3.5, 3.1.3.89). Catalysed by 5'-nucleotidase: NECAME_01109, NECAME_05580; 5'-deoxynucleotidase: NECAME_13388.
- dCMP <=> dCDP. ATP + dCMP <=> ADP + dCDP (R01665, EC 2.7.4.14). Catalysed by UMP-CMP kinase: NECAME_02151.
- Deoxycytidine => Deoxyuridine. Deoxycytidine + H2O <=> Deoxyuridine + Ammonia (R02485, EC 3.5.4.5). Catalysed by cytidine deaminase: NECAME_14961.
- dTMP => Thymidine. dTMP + H2O <=> Thymidine + Orthophosphate (R01569, EC 3.1.3.5, 3.1.3.89). Catalysed by 5'-nucleotidase: NECAME_01109, NECAME_05580; 5'-deoxynucleotidase: NECAME_13388.
- Thymidine => dTMP. ATP + Thymidine <=> ADP + dTMP (R01567, EC 2.7.1.21). Catalysed by thymidine kinase: NECAME_08782.
- Adenosine <=> AMP. ATP + Adenosine <=> ADP + AMP (R00185, EC 2.7.1.20). Catalysed by adenosine kinase: NECAME_10785.
- Adenosine <=> Adenine. Adenosine + Orthophosphate <=> Adenine + alpha-D-Ribose 1-phosphate (R01561, EC 2.4.2.1). Catalysed by purine-nucleoside phosphorylase: NECAME_05285.
- Xanthine => Xanthosine 5'-phosphate. Xanthosine 5'-phosphate + Diphosphate <=> Xanthine + 5-Phospho-alpha-D-ribose 1-diphosphate (R02142, EC 2.4.2.8). Catalysed by hypoxanthine phosphoribosyltransferase: NECAME_02785.
- Xanthosine 5'-phosphate => Xanthosine. Xanthosine 5'-phosphate + H2O <=> Xanthosine + Orthophosphate (R02719, EC 3.1.3.5). Catalysed by 5'-nucleotidase: NECAME_01109, NECAME_05580.
- Xanthosine <=> Xanthine. Xanthosine + Orthophosphate <=> Xanthine + alpha-D-Ribose 1-phosphate (R02297, EC 2.4.2.1). Catalysed by purine-nucleoside phosphorylase: NECAME_05285.
- XTP => Xanthosine 5'-phosphate. XTP + H2O <=> Xanthosine 5'-phosphate + Diphosphate (R02720, EC 3.6.1.66). Catalysed by XTP/dITP diphosphohydrolase: NECAME_17397.
- dIDP <=> dITP. ATP + dIDP <=> ADP + dITP (R03530, EC 2.7.4.6). Catalysed by nucleoside-diphosphate kinase: NECAME_04361.
- dITP => 2'-Deoxyinosine 5'-phosphate. dITP + H2O <=> 2'-Deoxyinosine 5'-phosphate + Diphosphate (R03531, EC 3.6.1.66). Catalysed by XTP/dITP diphosphohydrolase: NECAME_17397.
- 2'-Deoxyinosine 5'-phosphate => Deoxyinosine. 2'-Deoxyinosine 5'-phosphate + H2O <=> Deoxyinosine + Orthophosphate (R12958, EC 3.1.3.5, 3.1.3.89). Catalysed by 5'-nucleotidase: NECAME_01109, NECAME_05580; 5'-deoxynucleotidase: NECAME_13388.
- Deoxyinosine <=> Hypoxanthine. Deoxyinosine + Orthophosphate <=> Hypoxanthine + 2-Deoxy-D-ribose 1-phosphate (R02748, EC 2.4.2.1). Catalysed by purine-nucleoside phosphorylase: NECAME_05285.
- IDP <=> ITP. ATP + IDP <=> ADP + ITP (R00722, EC 2.7.4.6). Catalysed by nucleoside-diphosphate kinase: NECAME_04361.
- IDP => IMP. IDP + H2O <=> IMP + Orthophosphate (R00961, EC 3.6.1.6). Catalysed by ectonucleoside triphosphate diphosphohydrolase 5/6: NECAME_15316; soluble calcium-activated nucleotidase 1: NECAME_04539, NECAME_04976, NECAME_04977, NECAME_05333, NECAME_05334, NECAME_18038, NECAME_18602.
- dAMP <=> dADP. ATP + dAMP <=> ADP + dADP (R01547, EC 2.7.4.3). Catalysed by adenylate kinase: NECAME_08234; adenylate kinase: NECAME_15120.
- dAMP => Deoxyadenosine. dAMP + H2O <=> Deoxyadenosine + Orthophosphate (R02088, EC 3.1.3.5, 3.1.3.89). Catalysed by 5'-nucleotidase: NECAME_01109, NECAME_05580; 5'-deoxynucleotidase: NECAME_13388.
- Deoxyadenosine => Deoxyinosine. Deoxyadenosine + H2O <=> Deoxyinosine + Ammonia (R02556, EC 3.5.4.4). Catalysed by adenosine deaminase: NECAME_17681.
- Deoxyadenosine <=> Adenine. Deoxyadenosine + Orthophosphate <=> Adenine + 2-Deoxy-D-ribose 1-phosphate (R02557, EC 2.4.2.1). Catalysed by purine-nucleoside phosphorylase: NECAME_05285.

## Modules complete in this genome
- Adenine ribonucleotide biosynthesis, IMP => ADP,ATP (M00049)
- Pyrimidine ribonucleotide biosynthesis, UMP => UDP/UTP,CDP/CTP (M00052)
- Deoxyribonucleotide biosynthesis, ADP/GDP/CDP/UDP => dATP/dGTP/dCTP/dUTP (M00053)
- Adenine ribonucleotide degradation, AMP => Urate (M00958)
